Synthesis and degradation of ketone bodies in Aminobacterium colombiense (strain DSM 12261 / ALA-1)
Subsystem of Path2Models BMID000000140727, a genome-scale metabolic model of Aminobacterium colombiense (strain DSM 12261 / ALA-1). It holds 3 reactions and 3 genes.
The model assigns no subsystems; reactions are grouped by the KEGG pathway of their KEGG reaction, so a group may be only a fragment of its pathway. Arrows are two-way because the pipeline did not curate directions.

1. succinyl-CoA:acetoacetate CoA-transferase, EC 2.8.3.5
   acetoacetate + succinyl-CoA(5-) <=> acetoacetyl-CoA(4-) + succinate(2-)  (intracellular)
   Genes: AMICO_RS06165
   KEGG R00410

2. Acetyl-CoA:acetyl-CoA C-acetyltransferase, EC 2.3.1.16, 2.3.1.9
   CoA + acetoacetyl-CoA(4-) <=> 2 acetyl-CoA(4-)  (intracellular)
   Genes: AMICO_RS06160
   KEGG R00238

3. (S)-3-hydroxy-3-methylglutaryl-CoA acetoacetate-lyase (acetyl-CoA-forming), EC 4.1.3.4
   acetoacetate + acetyl-CoA(4-) <=> (3S)-3-hydroxy-3-methylglutaryl-CoA(5-)  (intracellular)
   Genes: AMICO_RS06745
   KEGG R01360